Lactobacillus plantarum strain Nizo2494 (Tjmoutinho/Lactobacillus): Lysine degradation
Organism: Lactiplantibacillus plantarum
3 reactions and 2 genes.
The model file names no subsystems; reactions are grouped by the subsystem or pathway that their identifiers have in BiGG, VMH, KEGG or MetaCyc, so a group may be only a fragment of its pathway.

reaction | equation | compartment | EC | gene rule | PMID
rxn02170_c: L-3-Aminobutyryl-CoA ammonia-lyase | L-3-Aminobutyryl-CoA <-> NH3 + H+ + Crotonyl-CoA | cytosol | 4.3.1.14 | 1590_._205_._peg_._2427 | -
rxn02916_c: 6-Amino-2-oxohexanoate cyclation | 2-Oxo-6-aminocaproate -> H2O + H+ + delta1-Piperideine-2-carboxylate | cytosol | - | - | -
rxn00314_c: N2-(D-1-carboxylethyl)-L-lysine:NADP+ oxidoreductase (L-lysine-forming) | H2O + NADP + Lysopine <-> NADPH + Pyruvate + L-Lysine + H+ | cytosol | 1.5.1.16 | 1590_._205_._peg_._1008 | -

Genes: 1590_._205_._peg_._2427, 1590_._205_._peg_._1008